GCF_964249425.1 (pascalaldo/bigg_models_data): genome-scale metabolic model of an organism or community that the file does not name
File GCF_964249425.1.xml in the GitHub repository pascalaldo/bigg_models_data.

The model has 1363 reactions, 856 metabolites and 919 genes. Metabolites by compartment: cytosol 593, extracellular space 181, periplasm 82.
The model file names no subsystems; reactions are grouped by the subsystem or pathway that their identifiers have in BiGG, VMH, KEGG or MetaCyc, so a group may be only a fragment of its pathway.

Subsystems (reactions, genes):
- Reactions with no subsystem: 191, 8
- Transport: 124, 175
- Nucleotide Salvage Pathway: 90, 84
- Alternate Carbon Metabolism: 81, 115
- Cofactor and Prosthetic Group Biosynthesis: 78, 75
- Transport, Inner Membrane: 55, 61
- Nucleotide Metabolism: 43, 14
- Transport, extracellular: 28, 51
- Amino Acid Metabolism: 27, 6
- Inorganic Ion Transport and Metabolism: 26, 21
- Glycolysis / Gluconeogenesis: 25, 39
- Transport, Outer Membrane Porin: 23, 2
- Purine and Pyrimidine Biosynthesis: 22, 30
- Arginine and proline metabolism: 19, 18
- Methionine Metabolism: 19, 27
- Pyrimidine metabolism: 19, 7
- Tyrosine, Tryptophan, and Phenylalanine Metabolism: 18, 24
- Murein Recycling: 17, 11
- Valine, leucine, and isoleucine metabolism: 17, 15
- Cell Envelope Biosynthesis: 17, 23
- Butanoate metabolism: 14, 10
- Transport, Outer Membrane: 14, 0
- Pentose phosphate pathway: 14, 38
- Pyruvate metabolism: 13, 27
- ATP-driven transport: 13, 20
- Threonine and Lysine Metabolism: 13, 20
- Glycerophospholipid metabolism: 12, 9
- Cofactor and Prosthetic Group Metabolism: 12, 16
- Histidine metabolism: 11, 13
- Murein Biosynthesis: 11, 6
- Glycine and Serine Metabolism: 10, 16
- Secondary transporters: 10, 7
- Starch and sucrose metabolism: 9, 10
- Alanine and Aspartate Metabolism: 9, 15
- Carbohydrates and related molecules: 9, 9
- Carbohydrate Metabolism: 8, 9
- Fructose and mannose metabolism: 8, 13
- Citric Acid Cycle: 8, 6
- Transport, ABC system: 8, 3
- Nucleotides and nucleic acids: 7, 3
- Purine metabolism: 7, 4
- Oxidative Phosphorylation: 7, 17
- Amino acids and related molecules: 7, 7
- Central Metabolism: 6, 4
- Fatty Acid Degradation: 6, 2
- PEP-dependent transporter: 6, 27
- Folate Metabolism: 6, 5
- Glutamate metabolism: 6, 12
- Metabolite Repair: 6, 1
- Membrane Lipid Metabolism: 5, 10
- Cysteine Metabolism: 5, 15
- Phenylalanine, tyrosine and tryptophan biosynthesis: 5, 4
- Alternate Carbon and Nitrogen source, Dipeptide Metabolism: 5, 1
- Transport of unknown mechanism: 5, 0
- PHAs Metabolism: 4, 0
- Lysine biosynthesis: 4, 3
- Galactose metabolism: 4, 4
- Exchange and demand reactions: 3, 0
- Lipids: 3, 1
- Nucleotides: 3, 2
- TCA cycle: 3, 2
- Stickland Reaction: 3, 3
- Glycerolipid metabolism: 3, 3
- Glycine, serine and threonine metabolism: 3, 2
- Nicotinate and nicotinamide metabolism: 3, 2
- NAD Metabolism: 3, 5
- Valine, leucine and isoleucine degradation: 3, 3
- Lipid Metabolism: 3, 3
- Anaplerotic Reactions: 3, 3
- Cell Wall/Membrane/Envelope Metabolism: 3, 3
- Phosphonate and phosphate metabolism: 3, 4
- Fatty Acid Metabolism: 2, 1
- Energy Production and Conversion: 2, 2
- aminophosphonate metabolism: 2, 1
- Purine metabolism (De novo): 2, 2
- Vitamin B12 and protoheme metabolism: 2, 1
- Methylglyoxal Metabolism: 2, 4
- Aromatic Compound degradation: 2, 0
- ROS Detoxification: 2, 2
- Alternate Carbon and Nitrogen source, Amines and Polyamines Metabolism: 2, 1
- Folate biosynthesis: 2, 0
- Oxidoreduction of electron transfer metabolites: 2, 3
- Alternate Carbon source: 2, 4
- Glyoxylate Metabolism: 2, 3
- Amino acid metabolism: Valine, Leucine and Isoleucine biosynthesis: 2, 1
- Alanine, aspartate and glutamate metabolism: 2, 1
- Nitrogen metabolism: 2, 1
- Biomass and maintenance functions: 2, 1
- Aminosugar metabolism: 2, 1
- 1 2 Propanediol Catabolism: 1, 0
- Alternate Carbon: 1, 1
- Pantothenate and CoA biosynthesis: 1, 0
- Aromatic Acid Breakdown: 1, 1
- Riboflavin metabolism: 1, 3
- Alternate Carbon, Butanediol Metabolism: 1, 2
- Coenzymes and prosthetic groups: 1, 1
- IMP Biosynthesis: 1, 1
- Cofactor and Prosthetic Group Biosynthesis, Pantothenate and CoA Biosynthesis: 1, 1
- Pentose and glucuronate interconversions: 1, 3
- Lysine degradation: 1, 0
- Cell Envelope Biosynthesis, Cellulose Metabolism: 1, 0
- Energy Metabolism: 1, 1
- Transport, solvent extrusion: 1, 2
- Phosphate and sulfur: 1, 0
- Iron uptake and metabolism: 1, 0
- Membrane bioenergetics: 1, 1
- Cholesterol metabolism: 1, 1
- Putative Transporters: 1, 1
- Glutathione metabolism: 1, 1
- Nitrite metabolism: 1, 1
- Glyoxylate and dicarboxylate metabolism: 1, 1
- Citrate cycle (TCA cycle): 1, 1
- Polyprenyl Metabolism: 1, 0
- Fatty acid synthesis: 1, 3
- Terpenoid backbone biosynthesis: 1, 1
- Inositol phosphate metabolism: 1, 0
- Sulfur metabolism: 1, 0
- Cofactor biosynthesis: Folate biosynthesis: 1, 1
- beta-Alanine metabolism: 1, 1
- Other: 1, 0
- Vitamins and Cofactor Biosynthesis: 1, 1
- CoA Biosynthesis: 1, 1
- Translation: 1, 1
- Raffinose Metabolism: 1, 1
- Thiamine metabolism: 1, 0
- Tryptophan metabolism: 1, 1
- Amino sugar and nucleotide sugar metabolism: 1, 1
- Channel-type facilitator: 1, 3

Biomass reaction Biomass reaction: 0.000223 10-Formyltetrahydrofolate + 0.513689 L-Alanine + 0.000223 S-Adenosyl-L-methionine + 0.295792 L-Arginine + 0.241055 L-Asparagine + 0.241055 L-Aspartate + 54.1248 ATP + 0.005205 Calcium + 0.005205 Chloride + 0.000576 Coenzyme A + 0.0001 Co2+ + 0.133508 CTP + 0.000709 Copper + 0.09158 L-Cysteine + 0.026166 DATP + 0.027017 DCTP + 0.027017 DGTP + 0.026166 DTTP + 0.000223 Flavin adenine dinucleotide oxidized + 0.006715 Fe2+ + 0.007808 Iron (Fe3+) + 0.26316 L-Glutamine + 0.26316 L-Glutamate + 0.612638 Glycine + 0.215096 GTP + 48.6015 H2O + 0.094738 L-Histidine + 0.290529 L-Isoleucine + 0.195193 Potassium + 0.450531 L-Leucine + 0.343161 L-Lysine + 0.153686 L-Methionine + 0.008675 Magnesium + 0.000223 5,10-Methylenetetrahydrofolate + 0.000691 Manganese + 0.0001 Menaquinol 8 + 0.001831 Nicotinamide adenine dinucleotide + 0.000447 Nicotinamide adenine dinucleotide phosphate + 0.185265 L-Phenylalanine + 0.221055 L-Proline + 0.000223 Pyridoxal 5'-phosphate + 0.000223 Riboflavin C17H20N4O6 + 0.215792 L-Serine + 0.004338 Sulfate + 0.000223 5,6,7,8-Tetrahydrofolate + 0.000223 Thiamine diphosphate + 0.253687 L-Threonine + 0.056843 L-Tryptophan + 0.137896 L-Tyrosine + 0.1 Undecaprenyl-diphospho-N-acetylmuramoyl-(N-acetylglucosamine)-L-ala-D-glu-meso-2,6-diaminopimeloyl-D-ala-D-ala + 0.144104 UTP + 0.423162 L-Valine + 0.000341 Zinc => 53.95 ADP + 53.95 H+ + 53.9457 Phosphate + 0.773903 Diphosphate